One subsystem of AGORA2 Bacteroides vulgatus mpk, a genome-scale metabolic model of Bacteroides vulgatus mpk, version 2.01: 56 reactions and 33 genes.

reaction | equation | compartment | EC | gene rule | PMID
2,3-Cyclic UMP 3-nucleotidohydrolase | 2,3-cyclic UMP(1-) + Water => 3-UMP(2-) + proton | cytosol | 3.1.4.16 | Bacteroides_vulgatus_mpk__.RAST.CDS.2906 | -
2,3-Cyclic CMP 3-nucleotidohydrolase | 2,3-Cyclic CMP + Water => 3-cmp + proton | cytosol | 3.1.4.16 | Bacteroides_vulgatus_mpk__.RAST.CDS.2906 | -
2,3-Cyclic AMP 3-nucleotidohydrolase | 2,3-Cyclic AMP + Water => 3-AMP(2-) + proton | cytosol | 3.1.4.16 | Bacteroides_vulgatus_mpk__.RAST.CDS.2906 | -
2,3-Cyclic GMP 3-nucleotidohydrolase | 2,3-Cyclic GMP + Water => 3-GMP + proton | cytosol | 3.1.4.16 | Bacteroides_vulgatus_mpk__.RAST.CDS.2906 | -
Adenylate Kinase | AMP + ATP <=> 2 ADP | cytosol | 2.7.4.3 | Bacteroides_vulgatus_mpk__.RAST.CDS.437 or Bacteroides_vulgatus_mpk__.RAST.CDS.579 | -
adenylate kinase (Inorganic triphosphate) | AMP + triphosphate(5-) <=> ADP + Diphosphate | cytosol | 2.7.4.3 | Bacteroides_vulgatus_mpk__.RAST.CDS.579 or Bacteroides_vulgatus_mpk__.RAST.CDS.437 | -
ADPribose Diphosphatase | ADPribose + Water => AMP + 2 proton + alpha-D-Ribose 5-phosphate | cytosol | 3.6.1.13 | Bacteroides_vulgatus_mpk__.RAST.CDS.3483 | -
Adenylosuccinate Synthase | L-aspartate + GTP + IMP => N6-(1,2-Dicarboxyethyl)-AMP + GDP + 2 proton + hydrogenphosphate | cytosol | 6.3.4.4 | Bacteroides_vulgatus_mpk__.RAST.CDS.1494 | -
AMP nucleosidase | AMP + Water => Adenine + alpha-D-Ribose 5-phosphate | cytosol | 3.2.2.4 | Bacteroides_vulgatus_mpk__.RAST.CDS.3548 | -
Purine-Nucleoside Phosphorylase (Adenosine) | Adenosine + hydrogenphosphate <=> Adenine + alpha-D-Ribose 1-phosphate | cytosol | 2.4.2.1 | Bacteroides_vulgatus_mpk__.RAST.CDS.526 or Bacteroides_vulgatus_mpk__.RAST.CDS.3853 | -
Purine-Nucleoside Phosphorylase (Xanthosine) | hydrogenphosphate + xanthosine <=> alpha-D-Ribose 1-phosphate + Xanthine | cytosol | 2.4.2.-, 2.4.2.1 | Bacteroides_vulgatus_mpk__.RAST.CDS.3853 or Bacteroides_vulgatus_mpk__.RAST.CDS.526 | -
3, 5-Bisphosphate Nucleotidase | Water + adenosine 3,5-bismonophosphate(4-) => AMP + hydrogenphosphate | cytosol | 3.1.3.7, 3.1.3.97 | Bacteroides_vulgatus_mpk__.RAST.CDS.5013 | -
ATPcytidine 5-Phosphotransferase | ATP + Cytidine => ADP + CMP + proton | cytosol | 2.7.1.213, 2.7.1.48 | Bacteroides_vulgatus_mpk__.RAST.CDS.2389 or Bacteroides_vulgatus_mpk__.RAST.CDS.1858 | -
cytidine kinase (GTP) | Cytidine + GTP => CMP + GDP + proton | cytosol | 2.7.1.213, 2.7.1.48 | Bacteroides_vulgatus_mpk__.RAST.CDS.2389 or Bacteroides_vulgatus_mpk__.RAST.CDS.1858 | -
Cytidylate Kinase (CMP) | ATP + CMP <=> ADP + CDP | cytosol | 2.7.4.14, 2.7.4.25 | Bacteroides_vulgatus_mpk__.RAST.CDS.1394 or Bacteroides_vulgatus_mpk__.RAST.CDS.4777 | -
Nucleoside-Diphosphate Kinase (ATP:CDP) | ATP + CDP <=> ADP + CTP | cytosol | 2.7.4.6 | Bacteroides_vulgatus_mpk__.RAST.CDS.5058 | -
ribonucleoside-triphosphate reductase (CTP) | CTP + Reduced thioredoxin => dCTP + Water + Oxidized thioredoxin | cytosol | 1.17.4.2 | Bacteroides_vulgatus_mpk__.RAST.CDS.471 | -
Nucleoside-Diphosphate Kinase (ATP:dCDP) | ATP + dCDP <=> ADP + dCTP | cytosol | 2.7.4.6 | Bacteroides_vulgatus_mpk__.RAST.CDS.5058 | -
Ribonucleoside-Diphosphate Reductase (CDP) | CDP + Reduced thioredoxin => dCDP + Water + Oxidized thioredoxin | cytosol | 1.17.4.1 | (Bacteroides_vulgatus_mpk__.RAST.CDS.3353 or Bacteroides_vulgatus_mpk__.RAST.CDS.3355 or Bacteroides_vulgatus_mpk__.RAST.CDS.3354) or (Bacteroides_vulgatus_mpk__.RAST.CDS.3357 or Bacteroides_vulgatus_mpk__.RAST.CDS.3356) | -
Cytidylate Kinase (dCMP) | ATP + dCMP <=> ADP + dCDP | cytosol | 2.7.4.13, 2.7.4.14, 2.7.4.25 | Bacteroides_vulgatus_mpk__.RAST.CDS.1394 or Bacteroides_vulgatus_mpk__.RAST.CDS.4777 | -
Deoxyguanylate Kinase (dGMP:ATP) | ATP + dGMP <=> ADP + dGDP | cytosol | 2.7.4.12, 2.7.4.13, 2.7.4.8 | Bacteroides_vulgatus_mpk__.RAST.CDS.482 | -
Nucleoside-Diphosphate Kinase (ATP:dGDP) | ATP + dGDP <=> ADP + dGTP | cytosol | 2.7.4.6 | Bacteroides_vulgatus_mpk__.RAST.CDS.5058 | -
Deoxyuridine Kinase (ATP:Deoxyuridine) | ATP + Deoxyuridine => ADP + dUMP + proton | cytosol | 2.7.1.145, 2.7.1.21 | Bacteroides_vulgatus_mpk__.RAST.CDS.239 | -
Thymidylate Synthase | dUMP + 5,10-Methylenetetrahydrofolate => 7,8-Dihydrofolate + dTMP | cytosol | 2.1.1.45 | Bacteroides_vulgatus_mpk__.RAST.CDS.1407 or Bacteroides_vulgatus_mpk__.RAST.CDS.4809 | -
DTMP Kinase | ATP + dTMP => ADP + dTDP | cytosol | 2.7.4.12, 2.7.4.13, 2.7.4.9 | - | -
Nucleoside-Diphosphate Kinase (ATP:dTDP) | ATP + dTDP <=> ADP + dTTP | cytosol | 2.7.4.6 | Bacteroides_vulgatus_mpk__.RAST.CDS.5058 | -
Deoxyuridine Phosphorylase | Deoxyuridine + hydrogenphosphate <=> 2-Deoxy-D-ribose 1-phosphate + uracil | cytosol | 2.4.2.1, 2.4.2.2, 2.4.2.3, 2.4.2.4 | Bacteroides_vulgatus_mpk__.RAST.CDS.526 or Bacteroides_vulgatus_mpk__.RAST.CDS.3853 | -
IMP Dehydrogenase | Water + IMP + Nicotinamide adenine dinucleotide => proton + Nicotinamide adenine dinucleotide - reduced + Xanthosine 5-phosphate | cytosol | 1.1.1.205 | Bacteroides_vulgatus_mpk__.RAST.CDS.5023 | -
GMP Synthase | ATP + L-glutamine + Water + Xanthosine 5-phosphate => AMP + L-glutamate + GMP + 2 proton + Diphosphate | cytosol | 6.3.5.2 | - | -
Guanylate Kinase (GMP:ATP) | ATP + GMP <=> ADP + GDP | cytosol | 2.7.4.8 | Bacteroides_vulgatus_mpk__.RAST.CDS.482 | -
guanylate kinase (GMPdATP) | dATP + GMP <=> dADP + GDP | cytosol | 2.7.4.8 | Bacteroides_vulgatus_mpk__.RAST.CDS.482 | -
Nucleoside-Diphosphate Kinase (ATP:dADP) | ATP + dADP <=> ADP + dATP | cytosol | 2.7.4.6 | Bacteroides_vulgatus_mpk__.RAST.CDS.5058 | -
ATP:AMP Phosphotransferase Ec:2.7.4.11 | ATP + dAMP(2-) <=> ADP + dADP | cytosol | 2.7.4.11 | Bacteroides_vulgatus_mpk__.RAST.CDS.579 or Bacteroides_vulgatus_mpk__.RAST.CDS.437 | -
5-Nucleotidase (GMP) | GMP + Water => Guanosine + hydrogenphosphate | cytosol | 3.1.3.5 | Bacteroides_vulgatus_mpk__.RAST.CDS.2906 or Bacteroides_vulgatus_mpk__.RAST.CDS.4612 or Bacteroides_vulgatus_mpk__.RAST.CDS.4611 or Bacteroides_vulgatus_mpk__.RAST.CDS.4613 | -
5-Nucleotidase (XMP) | Water + Xanthosine 5-phosphate => hydrogenphosphate + xanthosine | cytosol | 3.1.3.5 | Bacteroides_vulgatus_mpk__.RAST.CDS.4612 or Bacteroides_vulgatus_mpk__.RAST.CDS.2906 or Bacteroides_vulgatus_mpk__.RAST.CDS.4611 or Bacteroides_vulgatus_mpk__.RAST.CDS.4613 | -
Nucleoside-Diphosphate Kinase (ATP:GDP) | ATP + GDP <=> ADP + GTP | cytosol | 2.7.4.6 | Bacteroides_vulgatus_mpk__.RAST.CDS.5058 | -
Nucleoside-Diphosphate Kinase (ATP:UDP) | ATP + UDP <=> ADP + UTP | cytosol | 2.7.4.6 | Bacteroides_vulgatus_mpk__.RAST.CDS.5058 | -
CTP Synthase (NH3) | ATP + Ammonium + UTP => ADP + CTP + 2 proton + hydrogenphosphate | cytosol | 6.3.4.2 | Bacteroides_vulgatus_mpk__.RAST.CDS.3596 | -
UTPcytidine 5-phosphotransferase | Cytidine + UTP => CMP + proton + UDP | cytosol | 2.7.1.48 | Bacteroides_vulgatus_mpk__.RAST.CDS.2389 or Bacteroides_vulgatus_mpk__.RAST.CDS.1858 | -
ribonucleoside-triphosphate reductase (UTP) | Reduced thioredoxin + UTP => dUTP + Water + Oxidized thioredoxin | cytosol | 1.17.4.2 | Bacteroides_vulgatus_mpk__.RAST.CDS.471 | -
Nucleoside-Diphosphate Kinase (ATP:dUDP) | ATP + dUDP <=> ADP + dUTP | cytosol | 2.7.4.6 | Bacteroides_vulgatus_mpk__.RAST.CDS.5058 | -
5-Nucleotidase (dAMP) | dAMP(2-) + Water => 2-deoxyadenosine + hydrogenphosphate | cytosol | 3.1.3.5, 3.1.3.89 | Bacteroides_vulgatus_mpk__.RAST.CDS.2906 or Bacteroides_vulgatus_mpk__.RAST.CDS.4612 or Bacteroides_vulgatus_mpk__.RAST.CDS.4611 or Bacteroides_vulgatus_mpk__.RAST.CDS.4613 | -
5-Nucleotidase (AMP) | AMP + Water => Adenosine + hydrogenphosphate | cytosol | 3.1.3.5 | Bacteroides_vulgatus_mpk__.RAST.CDS.4612 or Bacteroides_vulgatus_mpk__.RAST.CDS.2906 or Bacteroides_vulgatus_mpk__.RAST.CDS.4611 or Bacteroides_vulgatus_mpk__.RAST.CDS.4613 | -
5-Nucleotidase (dGMP) | dGMP + Water => Deoxyguanosine + hydrogenphosphate | cytosol | 3.1.3.5, 3.1.3.89 | Bacteroides_vulgatus_mpk__.RAST.CDS.4613 or Bacteroides_vulgatus_mpk__.RAST.CDS.4612 or Bacteroides_vulgatus_mpk__.RAST.CDS.2906 or Bacteroides_vulgatus_mpk__.RAST.CDS.4611 | -
guanosine-3,5-bis(diphosphate) 3-diphosphatase | Water + Guanosine 3,5-bis(diphosphate) => GDP + Diphosphate | cytosol | 3.1.7.2 | Bacteroides_vulgatus_mpk__.RAST.CDS.1356 | -
Ribonucleoside-Diphosphate Reductase (ADP) | ADP + Reduced thioredoxin => dADP + Water + Oxidized thioredoxin | cytosol | 1.17.4.1 | (Bacteroides_vulgatus_mpk__.RAST.CDS.3353 or Bacteroides_vulgatus_mpk__.RAST.CDS.3354 or Bacteroides_vulgatus_mpk__.RAST.CDS.3355) or (Bacteroides_vulgatus_mpk__.RAST.CDS.3357 or Bacteroides_vulgatus_mpk__.RAST.CDS.3356) | -
Ribonucleoside-Diphosphate Reductase (GDP) | GDP + Reduced thioredoxin => dGDP + Water + Oxidized thioredoxin | cytosol | 1.17.4.1 | (Bacteroides_vulgatus_mpk__.RAST.CDS.3353 or Bacteroides_vulgatus_mpk__.RAST.CDS.3354 or Bacteroides_vulgatus_mpk__.RAST.CDS.3355) or (Bacteroides_vulgatus_mpk__.RAST.CDS.3357 or Bacteroides_vulgatus_mpk__.RAST.CDS.3356) | -
Ribonucleoside-Diphosphate Reductase (UDP) | Reduced thioredoxin + UDP => dUDP + Water + Oxidized thioredoxin | cytosol | 1.17.4.1 | (Bacteroides_vulgatus_mpk__.RAST.CDS.3355 or Bacteroides_vulgatus_mpk__.RAST.CDS.3354 or Bacteroides_vulgatus_mpk__.RAST.CDS.3353) or (Bacteroides_vulgatus_mpk__.RAST.CDS.3357 or Bacteroides_vulgatus_mpk__.RAST.CDS.3356) | -
ribonucleoside-triphosphate reductase (ATP) | ATP + Reduced thioredoxin => dATP + Water + Oxidized thioredoxin | cytosol | 1.17.4.2 | Bacteroides_vulgatus_mpk__.RAST.CDS.471 | -
ribonucleoside-triphosphate reductase (GTP) | GTP + Reduced thioredoxin => dGTP + Water + Oxidized thioredoxin | cytosol | 1.17.4.2 | Bacteroides_vulgatus_mpk__.RAST.CDS.471 | -
Sulfate Adenylyltransferase | ATP + proton + sulfate => 5-adenylyl sulfate(2-) + Diphosphate | cytosol | 2.7.7.4 | Bacteroides_vulgatus_mpk__.RAST.CDS.5008 or Bacteroides_vulgatus_mpk__.RAST.CDS.5007 | -
Adenylyl-Sulfate Kinase | 5-adenylyl sulfate(2-) + ATP => ADP + proton + Phosphoadenosine phosphosulfate | cytosol | 2.7.1.25 | Bacteroides_vulgatus_mpk__.RAST.CDS.5009 | -
Thymidine Kinase (ATP:Thymidine) | ATP + Thymidine => ADP + dTMP + proton | cytosol | 2.7.1.145, 2.7.1.21 | Bacteroides_vulgatus_mpk__.RAST.CDS.239 | -
uridylate kinase (UMP) | ATP + UMP => ADP + UDP | cytosol | 2.7.4.22 | - | -
ITPcytidine 5-phosphotransferase | Cytidine + ITP(3-) => CMP + proton + IDP(3-) | cytosol | 2.7.4.14 | Bacteroides_vulgatus_mpk__.RAST.CDS.1394 or Bacteroides_vulgatus_mpk__.RAST.CDS.4777 | -
Nucleoside-Diphosphate Kinase (ATP:IDP) | ATP + IDP(3-) <=> ADP + ITP(3-) | cytosol | 2.7.4.6 | Bacteroides_vulgatus_mpk__.RAST.CDS.5058 | -

Genes: Bacteroides_vulgatus_mpk__.RAST.CDS.2906, Bacteroides_vulgatus_mpk__.RAST.CDS.437, Bacteroides_vulgatus_mpk__.RAST.CDS.579, Bacteroides_vulgatus_mpk__.RAST.CDS.3483, Bacteroides_vulgatus_mpk__.RAST.CDS.5009, Bacteroides_vulgatus_mpk__.RAST.CDS.1494, Bacteroides_vulgatus_mpk__.RAST.CDS.3548, Bacteroides_vulgatus_mpk__.RAST.CDS.5013, Bacteroides_vulgatus_mpk__.RAST.CDS.3596, Bacteroides_vulgatus_mpk__.RAST.CDS.2389, Bacteroides_vulgatus_mpk__.RAST.CDS.1858, Bacteroides_vulgatus_mpk__.RAST.CDS.1394, Bacteroides_vulgatus_mpk__.RAST.CDS.4777, Bacteroides_vulgatus_mpk__.RAST.CDS.482, Bacteroides_vulgatus_mpk__.RAST.CDS.239, Bacteroides_vulgatus_mpk__.RAST.CDS.526, Bacteroides_vulgatus_mpk__.RAST.CDS.3853, Bacteroides_vulgatus_mpk__.RAST.CDS.5023, Bacteroides_vulgatus_mpk__.RAST.CDS.5058, Bacteroides_vulgatus_mpk__.RAST.CDS.4612, Bacteroides_vulgatus_mpk__.RAST.CDS.4611, Bacteroides_vulgatus_mpk__.RAST.CDS.4613, Bacteroides_vulgatus_mpk__.RAST.CDS.1356, Bacteroides_vulgatus_mpk__.RAST.CDS.3353, Bacteroides_vulgatus_mpk__.RAST.CDS.3354, Bacteroides_vulgatus_mpk__.RAST.CDS.3355, Bacteroides_vulgatus_mpk__.RAST.CDS.3357, Bacteroides_vulgatus_mpk__.RAST.CDS.3356, Bacteroides_vulgatus_mpk__.RAST.CDS.471, Bacteroides_vulgatus_mpk__.RAST.CDS.5008, Bacteroides_vulgatus_mpk__.RAST.CDS.5007, Bacteroides_vulgatus_mpk__.RAST.CDS.1407, Bacteroides_vulgatus_mpk__.RAST.CDS.4809

Subsystem: Nucleotide interconversion